Gut microbiome atlas model msp_0016: Phenylalanine metabolism
Organism: Bacteroides plebeius (metagenomic species pangenome msp_0016)
6 reactions.
The model file names no subsystems; reactions are grouped by the subsystem or pathway that their identifiers have in BiGG, VMH, KEGG or MetaCyc, so a group may be only a fragment of its pathway.

- NAD + CoA + Acetaldehyde -> NADH + Acetyl-CoA + H+ in the cytosol. acetaldehyde:NAD+ oxidoreductase (CoA-acetylating) (EC 1.2.1.10), no gene assigned.
- 2-Oxoglutarate + L-Phenylalanine <-> L-Glutamate + Phenylpyruvate in the cytosol. L-Phenylalanine:2-oxoglutarate aminotransferase (EC 2.6.1.1, 2.6.1.1, 2.6.1.9, 2.6.1.5, 2.6.1.57, 2.6.1.58, 2.6.1.9), no gene assigned.
- S-Adenosyl-L-methionine + Caffeoyl-CoA -> S-Adenosyl-homocysteine + H+ + Feruloyl-CoA in the cytosol. S-Adenosyl-L-methionine:caffeoyl-CoA 3-O-methyltransferase (EC 2.1.1.104), no gene assigned.
- NADH + H+ + (E)-Cinnamate -> NAD + Phenylpropanoate in the cytosol. Phenylpropanoate:NAD+ delta2-oxidoreductase (EC 1.3.1.31), no gene assigned.
- H2O + H+ + 2-Phenylacetamide <-> NH3 + PACT in the cytosol. 2-phenylacetamide amidohydrolase (EC 3.5.1.4), no gene assigned.
- ATP + CoA + PACT -> PPi + AMP + Phenylacetyl-CoA in the cytosol. Phenylacetate:CoA ligase (EC 6.2.1.30), no gene assigned.